Citrobacter_youngae_Metacyc (JunGeng/Microbiota-D3): methylerythritol phosphate pathway II
Organism: Citrobacter youngae
8 reactions and 7 genes.

reaction | equation | compartment | EC | gene rule | PMID
ISPH2-RXN: isopentenyl-diphosphate:NAD(P)+ oxidoreductase | (E)-4-hydroxy-3-methylbut-2-en-1-yl diphosphate + 2 H+ + 2 Reduced-ferredoxins → isopentenyl diphosphate + 2 Oxidized-ferredoxins + H2O | system | 1.17.7.4 | WP_124021826.1 | -
IPPISOM-RXN: isopentenyl-diphosphate Delta-isomerase;isopentenyl-diphosphate delta-isomerase;isopentenyl diphosphate isomerase;isopentenyl pyrophosphate isomerase;IPP isomerase | isopentenyl diphosphate ⇌ dimethylallyl diphosphate | system | 5.3.3.2 | WP_124020888.1 | -
RXN0-884: dimethylallyl-diphosphate:NAD(P)+ oxidoreductase | (E)-4-hydroxy-3-methylbut-2-en-1-yl diphosphate + 2 H+ + 2 Reduced-ferredoxins → dimethylallyl diphosphate + 2 Oxidized-ferredoxins + H2O | system | 1.17.7.4 | WP_124021826.1 | -
DXS-RXN: 1-deoxy-D-xylulose-5-phosphate synthase;1-deoxy-D-xylulose 5-phosphate synthase;1-deoxyxylulose-5-phosphate synthase | D-glyceraldehyde 3-phosphate + H+ + pyruvate → CO2 + 1-deoxy-D-xylulose 5-phosphate | system | 2.2.1.7 | WP_124021497.1 | -
DXPREDISOM-RXN: 1-deoxy-D-xylulose 5-phosphate reductoisomerase;1-deoxy-D-ribulose 5-phosphate reductoisomerase | 2-C-methyl-D-erythritol 4-phosphate + NADP+ ⇌ 1-deoxy-D-xylulose 5-phosphate + NADPH + H+ | system | 1.1.1.267 | ispC [WP_048212647.1] | -
2.7.7.60-RXN: 2-C-methyl-D-erythritol 4-phosphate cytidylyltransferase;4-diphosphocytidyl-2C-methyl-D-erythritol synthase | 2-C-methyl-D-erythritol 4-phosphate + CTP + H+ → 4-(cytidine 5'-diphospho)-2-C-methyl-D-erythritol + diphosphate | system | 2.7.7.60 | ispD [WP_048213058.1] | -
2.7.1.148-RXN: 4-(cytidine 5'-diphospho)-2-C-methyl-D-erythritol kinase;4-diphosphocytidyl-2-C-methyl-D-erythritol kinase | 4-(cytidine 5'-diphospho)-2-C-methyl-D-erythritol + ATP → 2-phospho-4-(cytidine 5'-diphospho)-2-C-methyl-D-erythritol + ADP + H+ | system | 2.7.1.148 | WP_048211458.1 | -
RXN0-302: 2-C-methyl-D-erythritol 2,4-cyclodiphosphate synthase;2C-methyl-D-erythritol 2,4-cyclodiphosphate synthase | 2-phospho-4-(cytidine 5'-diphospho)-2-C-methyl-D-erythritol → 2-C-methyl-D-erythritol-2,4-cyclodiphosphate + CMP | system | 4.6.1.12 | ispF [WP_003034167.1] | -